Path2Models BMID000000141835: Galactose metabolism
Organism: Gallibacterium anatis (strain UMN179)
19 reactions and 20 genes.
The model assigns no subsystems; reactions are grouped by the KEGG pathway of their KEGG reaction, so a group may be only a fragment of its pathway. Arrows are two-way because the pipeline did not curate directions.

- H(+) + alpha-D-glucose 6-phosphate(2-) + ADP <-> ATP + alpha-D-glucose in the intracellular. ATP:alpha-D-glucose 6-phosphotransferase (EC 2.7.1.1, 2.7.1.2), encoded by UMN179_00932.
- H2O + lactose <-> D-galactopyranose + alpha-D-glucose in the intracellular. Lactose galactohydrolase (EC 3.2.1.108, 3.2.1.23), encoded by UMN179_01577.
- H2O + alpha-D-glucose 6-phosphate(2-) <-> phosphate + alpha-D-glucose in the intracellular. alpha-D-Glucose 6-phosphate phosphohydrolase (EC 3.1.3.9), encoded by UMN179_00932.
- H(+) + alpha-D-galactose 1-phosphate(2-) + ADP <-> ATP + D-galactopyranose in the intracellular. ATP:D-galactose 1-phosphotransferase (EC 2.7.1.6), encoded by UMN179_01896.
- H2O + galactan <-> galactan + D-galactopyranose in the intracellular. Galactan galactohydrolase (EC 3.2.1.23), encoded by UMN179_01577.
- H(+) + diphosphate(3-) + UDP-D-glucose(2-) <-> H(+) + UTP (3-) + alpha-D-glucose 1-phosphate(2-) in the intracellular. UTP:alpha-D-glucose-1-phosphate uridylyltransferase (EC 2.7.7.9), encoded by UMN179_01570 or UMN179_02146 or MetaCyc_GHKG_1624_MONOMER or MetaCyc_GHKG_2199_MONOMER or MetaCyc_GHKG_2200_MONOMER.
- alpha-D-galactose 1-phosphate(2-) + UDP-D-glucose(2-) <-> alpha-D-glucose 1-phosphate(2-) + UDP-alpha-D-galactose in the intracellular. UDP-glucose:alpha-D-galactose-1-phosphate uridylyltransferase (EC 2.7.7.12), encoded by UMN179_01897 or MetaCyc_GHKG_1724_MONOMER or MetaCyc_GHKG_1950_MONOMER.
- alpha-D-glucose 6-phosphate(2-) <-> alpha-D-glucose 1-phosphate(2-) in the intracellular. alpha-D-Glucose 1-phosphate 1,6-phosphomutase (EC 5.4.2.10, 5.4.2.2, 5.4.2.5, 5.4.2.6, 5.4.2.8), encoded by MetaCyc_GHKG_1623_MONOMER.
- UDP-D-glucose(2-) <-> UDP-alpha-D-galactose in the intracellular. UDP-glucose 4-epimerase (EC 5.1.3.2), encoded by UMN179_00423 or MetaCyc_GHKG_427_MONOMER or MetaCyc_GHKG_643_MONOMER.
- H(+) + diphosphate(3-) + UDP-alpha-D-galactose <-> H(+) + UTP (3-) + alpha-D-galactose 1-phosphate(2-) in the intracellular. UTP:alpha-D-galactose-1-phosphate uridylyltransferase (EC 2.7.7.10), encoded by UMN179_01897 or MetaCyc_GHKG_1950_MONOMER.
- 2 H(+) + D-tagatose 1,6-bisphosphate + UDP <-> UTP (3-) + D-tagatofuranose 6-phosphate(2-) in the intracellular. UTP:D-Tagatose 6-phosphate 1-phosphotransferase (EC 2.7.1.11), encoded by UMN179_02076.
- H(+) + D-tagatose 1,6-bisphosphate + ADP <-> ATP + D-tagatofuranose 6-phosphate(2-) in the intracellular. ATP:D-tagatose-6-phosphate 1-phosphotransferase (EC 2.7.1.11, 2.7.1.144, 2.7.1.145, 2.7.1.56), encoded by UMN179_02076.
- 2 H(+) + D-tagatose 1,6-bisphosphate + CDP <-> CTP(3-) + D-tagatofuranose 6-phosphate(2-) in the intracellular. CTP:D-Tagatose 6-phosphate 1-phosphotransferase (EC 2.7.1.11), encoded by UMN179_02076.
- 2 H(+) + D-tagatose 1,6-bisphosphate + IDP <-> ITP(3-) + D-tagatofuranose 6-phosphate(2-) in the intracellular. ITP:D-Tagatose 6-phosphate 1-phosphotransferase (EC 2.7.1.11), encoded by UMN179_02076.
- UDP-alpha-D-galactose <-> UDP-alpha-D-galactofuranose in the intracellular. UDP-D-galactopyranose furanomutase (EC 5.4.99.9), encoded by MetaCyc_GHKG_2195_MONOMER.
- stachyose + H2O <-> beta-D-fructofuranose + manninotriose in the intracellular. Stachyose fructohydrolase (EC 3.2.1.26), encoded by UMN179_01101.
- sucrose + H2O <-> beta-D-fructofuranose + D-glucopyranose in the intracellular. sucrose glucohydrolase (EC 3.2.1.10, 3.2.1.20, 3.2.1.26, 3.2.1.48), encoded by UMN179_01777.
- H2O + raffinose <-> melibiose + beta-D-fructofuranose in the intracellular. Raffinose fructohydrolase (EC 3.2.1.26), encoded by UMN179_01101.
- H2O + N-acetyl-D-galactosamine 6-phosphate <-> acetate + D-galactosamine 6-phosphate in the intracellular. N-acetyl-D-galactosamine 6-phosphate amidohydrolase (EC 3.5.1.25), encoded by MetaCyc_GHKG_808_MONOMER.